A KEGG organism pathway
Organism: Pseudomonas nitroreducens (Prokaryotes > Bacteria > other Gammaproteobacteria > Pseudomonas) (part 2 of 3)
The steps and any description are KEGG's general ones. This genome's genes are matched to them by orthology.

Reaction sequence 17 (genes listed for only part of it):
Step 3: 3-(Methylthio)propanoyl-CoA <=> 3-(Methylthio)acryloyl-CoA. 3-(Methylthio)propanoyl-CoA + Acceptor <=> 3-(Methylthio)acryloyl-CoA + Reduced acceptor (R11130, EC 1.3.99.41). Catalysed by 3-(methylsulfanyl)propanoyl-CoA dehydrogenase: G5B91_02870, G5B91_02880, G5B91_02885, G5B91_06870, G5B91_14990, G5B91_19690, G5B91_24730, G5B91_30615.
Step 4: 3-(Methylthio)acryloyl-CoA <=> Methanethiol + Acetaldehyde. Reaction R10936. No gene is listed for this step.

Further reactions:
- Acetyl-CoA <=> Malonyl-CoA. ATP + Acetyl-CoA + HCO3- <=> ADP + Orthophosphate + Malonyl-CoA (R00742, EC 6.4.1.2). Catalysed by acetyl-CoA carboxylase, biotin carboxylase subunit: accC (G5B91_28990); acetyl-CoA carboxylase carboxyl transferase subunit alpha: accA (G5B91_09395); acetyl-CoA carboxylase carboxyl transferase subunit beta: G5B91_22465; acetyl-CoA carboxylase biotin carboxyl carrier protein: G5B91_28985.
- 3-Hydroxypropionyl-CoA <=> Propenoyl-CoA. 3-Hydroxypropionyl-CoA <=> Propenoyl-CoA + H2O (R03045, EC 4.2.1.17). Catalysed by enoyl-CoA hydratase: G5B91_15675, G5B91_17185; 3-hydroxyacyl-CoA dehydrogenase / enoyl-CoA hydratase / 3-hydroxybutyryl-CoA epimerase: G5B91_11705; 3-hydroxyacyl-CoA dehydrogenase / enoyl-CoA hydratase / 3-hydroxybutyryl-CoA epimerase / enoyl-CoA isomerase: fadB.
- Propenoyl-CoA <=> Propanoyl-CoA. Propanoyl-CoA + NADP+ <=> Propenoyl-CoA + NADPH + H+ (R00919, EC 1.3.1.-). Catalysed by acrylyl-CoA reductase (NADPH): G5B91_12695.
- Homoisocitrate <=> 2-Oxoadipate. Homoisocitrate + NAD+ <=> 2-Oxoadipate + CO2 + NADH + H+ (R01934, EC 1.1.1.87). Catalysed by homoisocitrate dehydrogenase: G5B91_27755.
- (R)-3-Hydroxybutanoyl-CoA <=> Crotonoyl-CoA. (R)-3-Hydroxybutanoyl-CoA <=> Crotonoyl-CoA + H2O (R03027, EC 4.2.1.55). Catalysed by 3-hydroxybutyryl-CoA dehydratase: G5B91_25015.
- Oxaloacetate + Acetyl-CoA <=> Citrate. Citrate + CoA <=> Acetyl-CoA + H2O + Oxaloacetate (R00351, EC 2.3.3.1, 2.3.3.5). Catalysed by citrate synthase: gltA (G5B91_13485); 2-methylcitrate synthase: prpC.
- Isocitrate <=> Oxalosuccinate. Isocitrate + NADP+ <=> Oxalosuccinate + NADPH + H+ (R01899, EC 1.1.1.42). Catalysed by isocitrate dehydrogenase: icd, G5B91_18280.
- Oxalosuccinate <=> 2-Oxoglutarate. Oxalosuccinate <=> 2-Oxoglutarate + CO2 (R00268, EC 1.1.1.42). Catalysed by isocitrate dehydrogenase: icd, G5B91_18280.
- 2-Oxoglutarate <=> L-Glutamate. L-Glutamate + NADP+ + H2O <=> 2-Oxoglutarate + Ammonia + NADPH + H+ (R00248, EC 1.4.1.13, 1.4.1.4). Catalysed by glutamate dehydrogenase (NADP+): gdhA (G5B91_05015); glutamate synthase (NADPH) large chain: gltB (G5B91_29870); glutamate synthase (NADPH) small chain: G5B91_29865.
- L-Lysine <=> D-Lysine (R00460, EC 5.1.1.10). Catalysed by amino-acid racemase: G5B91_08690.
- Delta1-Piperideine-2-carboxylate <=> L-Pipecolate. L-Pipecolate + NADP+ <=> Delta1-Piperideine-2-carboxylate + NADPH + H+ (R02203, EC 1.5.1.21). Catalysed by delta1-piperideine-2-carboxylate reductase: G5B91_04355.
- L-Pipecolate <=> (S)-2,3,4,5-Tetrahydropyridine-2-carboxylate. (S)-2,3,4,5-Tetrahydropyridine-2-carboxylate <=> L-Pipecolate (R08414). Catalysed by L-pipecolate oxidase: G5B91_29240.
- L-2-Aminoadipate 6-semialdehyde <=> L-2-Aminoadipate (R13037). Catalysed by L-aminoadipate-semialdehyde dehydrogenase: G5B91_29245.
- Glycine <=> L-Serine. 5,10-Methylenetetrahydrofolate + Glycine + H2O <=> Tetrahydrofolate + L-Serine (R00945, EC 2.1.2.1). Catalysed by glycine hydroxymethyltransferase: G5B91_04995, G5B91_31825.
- Hydroxypyruvate <=> D-Glycerate. D-Glycerate + NAD+ <=> Hydroxypyruvate + NADH + H+ (R01388, EC 1.1.1.29, 1.1.1.81). Catalysed by glycerate dehydrogenase: G5B91_26635; glyoxylate/hydroxypyruvate/2-ketogluconate reductase: G5B91_07400, G5B91_26275.
- D-Glycerate <=> 2-Phospho-D-glycerate. D-Glycerate + ATP <=> 2-Phospho-D-glycerate + ADP (R08572, EC 2.7.1.165). Catalysed by glycerate 2-kinase: G5B91_08635, G5B91_34110.
- 2-Phospho-D-glycerate <=> Phosphoenolpyruvate. 2-Phospho-D-glycerate <=> Phosphoenolpyruvate + H2O (R00658, EC 4.2.1.11). Catalysed by enolase 1/2/3: eno (G5B91_09415).
- trans-Cinnamate <=> cis-3-(3-Carboxyethenyl)-3,5-cyclohexadiene-1,2-diol. trans-Cinnamate + Oxygen + NADH + H+ <=> cis-3-(3-Carboxyethenyl)-3,5-cyclohexadiene-1,2-diol + NAD+ (R06783, EC 1.14.12.19). Catalysed by 3-phenylpropionate/trans-cinnamate dioxygenase ferredoxin reductase component: G5B91_07475, G5B91_27670; 3-phenylpropionate/trans-cinnamate dioxygenase ferredoxin component: G5B91_14700.
- p-Tolualdehyde <=> Toluate. p-Tolualdehyde + NADP+ + H2O <=> Toluate + NADPH + H+ (R05289, EC 1.2.1.28). Catalysed by benzaldehyde dehydrogenase (NAD): G5B91_33140.
- 2-Methylbenzaldehyde <=> o-Toluate. 2-Methylbenzaldehyde + NADP+ + H2O <=> o-Toluate + NADPH + H+ (R05663, EC 1.2.1.28). Catalysed by benzaldehyde dehydrogenase (NAD): G5B91_33140.
- 3-Methylbenzaldehyde <=> m-Methylbenzoate. 3-Methylbenzaldehyde + NADP+ + H2O <=> m-Methylbenzoate + NADPH + H+ (R05664, EC 1.2.1.28). Catalysed by benzaldehyde dehydrogenase (NAD): G5B91_33140.
- 2-Hydroxy-6-oxo-6-phenylhexa-2,4-dienoate <=> 2-Hydroxy-2,4-pentadienoate + Benzoate. 2-Hydroxy-6-oxo-6-phenylhexa-2,4-dienoate + H2O <=> Benzoate + 2-Hydroxy-2,4-pentadienoate (R02606, EC 3.7.1.8). Catalysed by 2,6-dioxo-6-phenylhexa-3-enoate hydrolase: bphD (G5B91_07370).
- 2-Hydroxy-6-oxo-6-(4'-chlorophenyl)-hexa-2,4-dienoate <=> 2-Hydroxy-2,4-pentadienoate + 4-Chlorobenzoate. 2-Hydroxy-6-oxo-6-(4'-chlorophenyl)-hexa-2,4-dienoate + H2O <=> 4-Chlorobenzoate + 2-Hydroxy-2,4-pentadienoate (R05359, EC 3.7.1.8). Catalysed by 2,6-dioxo-6-phenylhexa-3-enoate hydrolase: bphD.
- Acetate <=> Acetyl-CoA. ATP + Acetate + CoA <=> AMP + Diphosphate + Acetyl-CoA (R00235, EC 6.2.1.1). Catalysed by acetyl-CoA synthetase: G5B91_13240, acs (G5B91_23395), acs (G5B91_28045).
- 10-Formyltetrahydrofolate <=> 5,10-Methenyltetrahydrofolate. 5,10-Methenyltetrahydrofolate + H2O <=> 10-Formyltetrahydrofolate + H+ (R01655, EC 3.5.4.9). Catalysed by methylenetetrahydrofolate dehydrogenase (NADP+) / methenyltetrahydrofolate cyclohydrolase: folD (G5B91_12010).
- 5,10-Methenyltetrahydrofolate <=> 5,10-Methylenetetrahydrofolate. 5,10-Methylenetetrahydrofolate + NADP+ <=> 5,10-Methenyltetrahydrofolate + NADPH (R01220, EC 1.5.1.5). Catalysed by methylenetetrahydrofolate dehydrogenase (NADP+) / methenyltetrahydrofolate cyclohydrolase: folD.
- 5,10-Methylenetetrahydrofolate <=> 5-Methyltetrahydrofolate. 5-Methyltetrahydrofolate + NAD+ <=> 5,10-Methylenetetrahydrofolate + NADH + H+ (R07168, EC 1.5.1.54). Catalysed by methylenetetrahydrofolate reductase (NADH): metF (G5B91_30075).
- 5-Aminopentanal <=> 5-Aminopentanoate. 5-Aminopentanal + NAD+ + H2O <=> 5-Aminopentanoate + NADH + H+ (R12215, EC 1.2.1.19). Catalysed by aminobutyraldehyde dehydrogenase: G5B91_08865, G5B91_08890, G5B91_11650.
- E-Phenylitaconyl-CoA <=> (2S)-[(R)-Hydroxy(phenyl)methyl]succinyl-CoA. E-Phenylitaconyl-CoA + H2O <=> (2S)-[(R)-Hydroxy(phenyl)methyl]succinyl-CoA (R05599, EC 4.2.1.180). Catalysed by (E)-benzylidenesuccinyl-CoA hydratase: G5B91_15070.
- Nicotinate <=> 6-Hydroxynicotinate. Nicotinate + H2O + 2 Ferricytochrome <=> 6-Hydroxynicotinate + 2 Ferrocytochrome + 2 H+ (R09473, EC 1.17.2.1). Catalysed by nicotinate dehydrogenase subunit A: G5B91_13655; nicotinate dehydrogenase subunit B: G5B91_13650.
- L-Aspartate <=> 4-Phospho-L-aspartate. ATP + L-Aspartate <=> ADP + 4-Phospho-L-aspartate (R00480, EC 2.7.2.4). Catalysed by aspartate kinase: G5B91_23315.
- 4-Phospho-L-aspartate <=> L-Aspartate 4-semialdehyde. L-Aspartate 4-semialdehyde + Orthophosphate + NADP+ <=> 4-Phospho-L-aspartate + NADPH + H+ (R02291, EC 1.2.1.11). Catalysed by aspartate-semialdehyde dehydrogenase: asd (G5B91_22495).
- 5-Carboxymethyl-2-hydroxymuconate <=> 5-Carboxy-2-oxohept-3-enedioate (R04379, EC 5.3.3.10). Catalysed by 5-carboxymethyl-2-hydroxymuconate isomerase: G5B91_08155.
- 3-Oxopropanoate <=> Acetyl-CoA. 3-Oxopropanoate + CoA + NAD+ <=> Acetyl-CoA + CO2 + NADH + H+ (R00705, EC 1.2.1.18, 1.2.1.27). Catalysed by malonate-semialdehyde dehydrogenase (acetylating) / methylmalonate-semialdehyde dehydrogenase: G5B91_00695, G5B91_17355.
- 3-Oxopropanoate <=> Acetyl-CoA. 3-Oxopropanoate + CoA + NADP+ <=> Acetyl-CoA + CO2 + NADPH + H+ (R00706, EC 1.2.1.18). Catalysed by malonate-semialdehyde dehydrogenase (acetylating) / methylmalonate-semialdehyde dehydrogenase: G5B91_00695, G5B91_17355.
- Oxaloacetate <=> Phosphoenolpyruvate. ATP + Oxaloacetate <=> ADP + Phosphoenolpyruvate + CO2 (R00341, EC 4.1.1.49). Catalysed by phosphoenolpyruvate carboxykinase (ATP): G5B91_30645.
- (S)-Malate <=> Pyruvate + CO2. (S)-Malate + NADP+ <=> Pyruvate + CO2 + NADPH + H+ (R00216, EC 1.1.1.40). Catalysed by malate dehydrogenase (oxaloacetate-decarboxylating)(NADP+): G5B91_02655.
- Benzaldehyde <=> Benzoate. Benzaldehyde + NAD+ + H2O <=> Benzoate + NADH + H+ (R01419, EC 1.2.1.28). Catalysed by benzaldehyde dehydrogenase (NAD): G5B91_33140.
- Nitrate <=> Nitrite. Nitrate + Hydroquinone <=> Nitrite + Quinone + H2O (R09497, EC 1.7.5.1). Catalysed by nitrate reductase / nitrite oxidoreductase, alpha subunit: G5B91_26080; nitrate reductase / nitrite oxidoreductase, beta subunit: narH; nitrate reductase gamma subunit: narI.
- Thiosulfate <=> Sulfate. Thiosulfate + 5 H2O + 8 Ferricytochrome c <=> 2 Sulfate + 8 Ferrocytochrome c + 10 H+ (R10151). Catalysed by sulfur-oxidizing protein SoxY: G5B91_15960.
- Acetaldehyde <=> Acetate. Acetaldehyde + NAD+ + H2O <=> Acetate + NADH + H+ (R00710, EC 1.2.1.3). Catalysed by aldehyde dehydrogenase (NAD+): G5B91_06735, G5B91_23065, G5B91_27480, G5B91_32195; alcohol / (R,R)-butanediol / aldehyde dehydrogenase: G5B91_19955.
- Acetate <=> Acetyl-CoA. ATP + Acetate + CoA <=> ADP + Acetyl-CoA + Orthophosphate (R00229, EC 6.2.1.13). Catalysed by acetate---CoA ligase (ADP-forming): G5B91_04095, G5B91_32210.
- Acetaldehyde <=> Acetate. Acetaldehyde + NADP+ + H2O <=> Acetate + NADPH + H+ (R00711, EC 1.2.1.-). Catalysed by aldehyde dehydrogenase: G5B91_04520, G5B91_15975.
- Glycolate <=> Glyoxylate. Glycolate + NADP+ <=> Glyoxylate + NADPH + H+ (R00465, EC 1.1.1.79). Catalysed by glyoxylate/hydroxypyruvate/2-ketogluconate reductase: G5B91_07400, G5B91_26275.
- Glycolate <=> Glyoxylate. Glycolate + Oxygen <=> Glyoxylate + Hydrogen peroxide (R00475, EC 1.1.3.15). Catalysed by glycolate dehydrogenase FAD-linked subunit: glcD (G5B91_10040), glcD (G5B91_27705); glycolate dehydrogenase FAD-binding subunit: glcE (G5B91_10035), G5B91_27515, glcE (G5B91_27710); glycolate dehydrogenase iron-sulfur subunit: glcF (G5B91_10030), glcF (G5B91_27715).
- Glycolate <=> Glyoxylate. Glycolate + Acceptor <=> Glyoxylate + Reduced acceptor (R00476, EC 1.1.99.14). Catalysed by glycolate dehydrogenase FAD-linked subunit: glcD; glycolate dehydrogenase FAD-binding subunit: glcE, G5B91_27515; glycolate dehydrogenase iron-sulfur subunit: glcF.
- Glycolate <=> Glyoxylate. Glycolate + NAD+ <=> Glyoxylate + NADH + H+ (R00717, EC 1.1.1.29). Catalysed by glycerate dehydrogenase: G5B91_26635.
- Succinate <=> Succinyl-CoA. Succinyl-CoA + Acetate <=> Acetyl-CoA + Succinate (R10343, EC 2.8.3.18). Catalysed by succinyl-CoA:acetate CoA-transferase: G5B91_00540.
- Fumarate + Acetoacetate <=> 4-Fumarylacetoacetate. Acetoacetate + Fumarate <=> 4-Fumarylacetoacetate + H2O (R01364, EC 3.7.1.2). Catalysed by fumarylacetoacetase: fahA (G5B91_17155).
- (S)-Malate <=> Glyoxylate. (S)-Malate + CoA <=> Acetyl-CoA + H2O + Glyoxylate (R00472, EC 2.3.3.9). Catalysed by malate synthase: G5B91_02795.
- Pyruvate <=> Phosphoenolpyruvate. ATP + Pyruvate <=> ADP + Phosphoenolpyruvate (R00200, EC 2.7.1.40). Catalysed by pyruvate kinase: pyk (G5B91_10640), pyk (G5B91_26850).
- Phosphonoacetaldehyde <=> Acetaldehyde. Phosphonoacetaldehyde + H2O <=> Acetaldehyde + Orthophosphate (R00747, EC 3.11.1.1). Catalysed by phosphonoacetaldehyde hydrolase: G5B91_13885, G5B91_20090.
- Pyruvate <=> Acetyl-CoA. Pyruvate + CoA + NAD+ <=> Acetyl-CoA + CO2 + NADH + H+ (R00209, EC 1.2.1.104). Catalysed by pyruvate dehydrogenase E1 component: aceE (G5B91_20180), aceE (G5B91_29765); dihydrolipoyl dehydrogenase: lpdA (G5B91_12815), lpdA (G5B91_13520), lpdA (G5B91_16150); pyruvate dehydrogenase E2 component (dihydrolipoyllysine-residue acetyltransferase): aceF (G5B91_20185), aceF (G5B91_29770).
- Succinate semialdehyde <=> Succinate. Succinate semialdehyde + NAD+ + H2O <=> Succinate + NADH + H+ (R00713, EC 1.2.1.16, 1.2.1.24). Catalysed by succinate-semialdehyde dehydrogenase / glutarate-semialdehyde dehydrogenase: gabD, G5B91_34815; succinate-semialdehyde dehydrogenase: G5B91_13085.
- Succinate semialdehyde <=> Succinate. Succinate semialdehyde + NADP+ + H2O <=> Succinate + NADPH + H+ (R00714, EC 1.2.1.16, 1.2.1.79). Catalysed by succinate-semialdehyde dehydrogenase / glutarate-semialdehyde dehydrogenase: gabD, G5B91_34815; succinate-semialdehyde dehydrogenase: G5B91_13085.
- (S)-3-Hydroxybutanoyl-CoA <=> Acetoacetyl-CoA. (S)-3-Hydroxybutanoyl-CoA + NADP+ <=> Acetoacetyl-CoA + NADPH + H+ (R01976, EC 1.1.1.157). Catalysed by 3-hydroxybutyryl-CoA dehydrogenase: G5B91_00340, G5B91_15680, paaC.
- 4-Methylcatechol <=> 3-Methyl-cis,cis-hexadienedioate. 4-Methylcatechol + Oxygen <=> 3-Methyl-cis,cis-hexadienedioate (R05299, EC 1.13.11.1). Catalysed by catechol 1,2-dioxygenase: catA, G5B91_23055.
- 3-Methyl-cis,cis-hexadienedioate <=> 3-Methylmuconolactone (R09229, EC 5.5.1.1). Catalysed by muconate cycloisomerase: G5B91_12960.
- Adipyl-CoA <=> 5-Carboxy-2-pentenoyl-CoA. Adipyl-CoA + FAD <=> 5-Carboxy-2-pentenoyl-CoA + FADH2 (R06943, EC 1.3.99.-). Catalysed by acyl-CoA dehydrogenase: G5B91_15665.
- L-Glutamate <=> L-Glutamine. 2 L-Glutamate + NADP+ <=> L-Glutamine + 2-Oxoglutarate + NADPH + H+ (R00114, EC 1.4.1.13). Catalysed by glutamate synthase (NADPH) large chain: gltB; glutamate synthase (NADPH) small chain: G5B91_29865.
- L-Glutamate <=> 2-Oxoglutarate. L-Glutamate + NAD+ + H2O <=> 2-Oxoglutarate + Ammonia + NADH + H+ (R00243, EC 1.4.1.2). Catalysed by glutamate dehydrogenase: G5B91_22285.
- 2-Oxoglutarate <=> Succinyl-CoA. 2-Oxoglutarate + CoA + NAD+ <=> Succinyl-CoA + CO2 + NADH + H+ (R08549, EC 1.2.1.105). Catalysed by 2-oxoglutarate dehydrogenase E1 component: G5B91_13510; dihydrolipoyl dehydrogenase: lpdA; 2-oxoglutarate dehydrogenase E2 component (dihydrolipoamide succinyltransferase): odhB (G5B91_13515).
- 4-Aminobutanoate <=> Succinate semialdehyde. 4-Aminobutanoate + 2-Oxoglutarate <=> Succinate semialdehyde + L-Glutamate (R01648, EC 2.6.1.19). Catalysed by 5-aminovalerate/4-aminobutyrate aminotransferase: gabT.
- L-Glutamate <=> L-Glutamyl-tRNA(Glu). tRNA(Glu) + L-Glutamate + ATP <=> L-Glutamyl-tRNA(Glu) + Diphosphate + AMP (R05578, EC 6.1.1.17). Catalysed by glutamyl-tRNA synthetase: G5B91_22605.
- L-Glutamyl-tRNA(Glu) <=> (S)-4-Amino-5-oxopentanoate. L-Glutamyl-tRNA(Glu) + NADPH + H+ <=> (S)-4-Amino-5-oxopentanoate + tRNA(Glu) + NADP+ (R04109, EC 1.2.1.70). Catalysed by glutamyl-tRNA reductase: G5B91_27145.
- (S)-4-Amino-5-oxopentanoate <=> 5-Aminolevulinate. 5-Aminolevulinate <=> (S)-4-Amino-5-oxopentanoate (R02272, EC 5.4.3.8). Catalysed by glutamate-1-semialdehyde 2,1-aminomutase: hemL (G5B91_04055), G5B91_32115.
- 5-Aminolevulinate <=> Porphobilinogen. 2 5-Aminolevulinate <=> Porphobilinogen + 2 H2O (R00036, EC 4.2.1.24). Catalysed by porphobilinogen synthase: hemB (G5B91_01865).
- Porphobilinogen <=> Hydroxymethylbilane. 4 Porphobilinogen + H2O <=> Hydroxymethylbilane + 4 Ammonia (R00084, EC 2.5.1.61). Catalysed by hydroxymethylbilane synthase: hemC (G5B91_01775).
- Hydroxymethylbilane <=> Uroporphyrinogen III. Hydroxymethylbilane <=> Uroporphyrinogen III + H2O (R03165, EC 4.2.1.75). Catalysed by uroporphyrinogen-III synthase: G5B91_01780.
- Uroporphyrinogen III <=> Precorrin 2. 2 S-Adenosyl-L-methionine + Uroporphyrinogen III <=> 2 S-Adenosyl-L-homocysteine + Precorrin 2 (R03194, EC 2.1.1.107). Catalysed by uroporphyrin-III C-methyltransferase / precorrin-2 dehydrogenase / sirohydrochlorin ferrochelatase: cobA (G5B91_18215); uroporphyrin-III C-methyltransferase: cobA (G5B91_11915); uroporphyrin-III C-methyltransferase: G5B91_01785.
- Precorrin 2 <=> Sirohydrochlorin. Precorrin 2 + NAD+ <=> Sirohydrochlorin + NADH + H+ (R03947, EC 1.3.1.76). Catalysed by uroporphyrin-III C-methyltransferase / precorrin-2 dehydrogenase / sirohydrochlorin ferrochelatase: cobA.
- Isocitrate <=> Glyoxylate. Isocitrate <=> Succinate + Glyoxylate (R00479, EC 4.1.3.1). Catalysed by isocitrate/methylisocitrate lyase: G5B91_18325.
- 3-Phospho-D-glycerate <=> 3-Phosphonooxypyruvate. 3-Phospho-D-glycerate + NAD+ <=> 3-Phosphonooxypyruvate + NADH + H+ (R01513, EC 1.1.1.95). Catalysed by D-3-phosphoglycerate dehydrogenase / 2-oxoglutarate reductase: serA (G5B91_30870).
- D-Glyceraldehyde 3-phosphate <=> 3-Phospho-D-glycerate. D-Glyceraldehyde 3-phosphate + NADP+ + H2O <=> 3-Phospho-D-glycerate + NADPH + H+ (R01058, EC 1.2.1.9). Catalysed by glyceraldehyde-3-phosphate dehydrogenase (NADP+): G5B91_15875.
- D-Ribose 5-phosphate <=> 5-Phospho-alpha-D-ribose 1-diphosphate. ATP + D-Ribose 5-phosphate <=> AMP + 5-Phospho-alpha-D-ribose 1-diphosphate (R01049, EC 2.7.6.1). Catalysed by ribose-phosphate pyrophosphokinase: G5B91_27175.
- N6-Hydroxy-L-lysine <=> N6-Acetyl-N6-hydroxy-L-lysine. Acetyl-CoA + N6-Hydroxy-L-lysine <=> CoA + N6-Acetyl-N6-hydroxy-L-lysine (R03168, EC 2.3.1.102). Catalysed by acetyl CoA:N6-hydroxylysine acetyl transferase: G5B91_16845.
- L-Serine <=> O-Acetyl-L-serine. L-Serine + Acetyl-CoA <=> O-Acetyl-L-serine + CoA (R00586, EC 2.3.1.30). Catalysed by serine O-acetyltransferase: G5B91_16645, cysE (G5B91_25465).
- L-Serine <=> 5,10-Methylenetetrahydromethanopterin. L-Serine + 5,6,7,8-Tetrahydromethanopterin <=> 5,10-Methylenetetrahydromethanopterin + Glycine + H2O (R09099, EC 2.1.2.1). Catalysed by glycine hydroxymethyltransferase: G5B91_04995, G5B91_31825.
- 2-Phospho-D-glycerate <=> 3-Phospho-D-glycerate (R01518, EC 5.4.2.12). Catalysed by 2,3-bisphosphoglycerate-independent phosphoglycerate mutase: G5B91_30315.
- alpha-D-Glucose 6-phosphate <=> beta-D-Fructose 6-phosphate (R02740, EC 5.3.1.9). Catalysed by glucose-6-phosphate isomerase: pgi.
- Toluate <=> cis-1,2-Dihydroxy-4-methylcyclohexa-3,5-diene-1-carboxylate. Toluate + Oxygen + NADPH + H+ <=> cis-1,2-Dihydroxy-4-methylcyclohexa-3,5-diene-1-carboxylate + NADP+ (R05291, EC 1.14.12.-). Catalysed by benzoate/toluate 1,2-dioxygenase subunit alpha: benA; benzoate/toluate 1,2-dioxygenase subunit beta: benB; benzoate/toluate 1,2-dioxygenase reductase component: G5B91_12945, G5B91_33235.
- cis-1,2-Dihydroxy-4-methylcyclohexa-3,5-diene-1-carboxylate <=> 4-Methylcatechol. cis-1,2-Dihydroxy-4-methylcyclohexa-3,5-diene-1-carboxylate + NADP+ <=> 4-Methylcatechol + CO2 + NADPH + H+ (R05293, EC 1.3.1.67). Catalysed by dihydroxycyclohexadiene carboxylate dehydrogenase: G5B91_12950, G5B91_33240.
- Homogentisate <=> 4-Maleylacetoacetate. Homogentisate + Oxygen <=> 4-Maleylacetoacetate (R02519, EC 1.13.11.5). Catalysed by homogentisate 1,2-dioxygenase: G5B91_17150.
- 4-Maleylacetoacetate <=> 4-Fumarylacetoacetate (R03181, EC 5.2.1.2). Catalysed by maleylacetoacetate isomerase: maiA (G5B91_09995).
- 4-Hydroxybenzoate <=> Phenol. 4-Hydroxybenzoate <=> Phenol + CO2 (R01238, EC 4.1.1.61). Catalysed by flavin prenyltransferase: G5B91_04535.
- 3,4-Dihydroxybenzoate <=> 3-Carboxy-cis,cis-muconate. 3,4-Dihydroxybenzoate + Oxygen <=> 3-Carboxy-cis,cis-muconate (R01631, EC 1.13.11.3). Catalysed by protocatechuate 3,4-dioxygenase, alpha subunit: pcaG (G5B91_06955), pcaG (G5B91_12905); protocatechuate 3,4-dioxygenase, beta subunit: pcaH (G5B91_06950), pcaH (G5B91_12900).
- Formate <=> CO2. Formate + NAD+ <=> H+ + CO2 + NADH (R00519, EC 1.17.1.9). Catalysed by formate dehydrogenase major subunit: fdhF (G5B91_19470), fdnG (G5B91_28805); formate dehydrogenase iron-sulfur subunit: G5B91_19465, fdxH (G5B91_28800); formate dehydrogenase subunit delta: G5B91_19475; formate dehydrogenase subunit gamma: G5B91_19460, G5B91_28795.
- 4-Hydroxybenzoate <=> 3,4-Dihydroxybenzoate. 4-Hydroxybenzoate + Oxygen + NADPH + H+ <=> 3,4-Dihydroxybenzoate + NADP+ + H2O (R01298, EC 1.14.13.2). Catalysed by p-hydroxybenzoate 3-monooxygenase: pobA (G5B91_06935), pobA (G5B91_12885).
- 4-Hydroxybenzoate <=> 4-Hydroxybenzoyl-CoA. 4-Hydroxybenzoyl-CoA + H2O <=> 4-Hydroxybenzoate + CoA (R01301, EC 3.1.2.23). Catalysed by 4-hydroxybenzoyl-CoA thioesterase: ybgC (G5B91_24490).
- Benzoate <=> (1R,6S)-1,6-Dihydroxycyclohexa-2,4-diene-1-carboxylate. Benzoate + NADPH + H+ + Oxygen <=> (1R,6S)-1,6-Dihydroxycyclohexa-2,4-diene-1-carboxylate + NADP+ (R05622, EC 1.14.12.10). Catalysed by benzoate/toluate 1,2-dioxygenase subunit alpha: benA; benzoate/toluate 1,2-dioxygenase subunit beta: benB; benzoate/toluate 1,2-dioxygenase reductase component: G5B91_12945, G5B91_33235.
- 2,3-Dihydroxytoluene <=> 2-Hydroxy-6-keto-2,4-heptadienoate. 2,3-Dihydroxytoluene + Oxygen <=> 2-Hydroxy-6-keto-2,4-heptadienoate (R04089, EC 1.13.11.2). Catalysed by catechol 2,3-dioxygenase: G5B91_07415.
- Methylamine <=> Formaldehyde. Methylamine + H2O + 2 Amicyanin <=> Formaldehyde + Ammonia + 2 Reduced amicyanin + 2 H+ (R00606, EC 1.4.9.1). Catalysed by quinohemoprotein amine dehydrogenase: peaA (G5B91_13190), peaA (G5B91_33160); methylamine dehydrogenase light chain: G5B91_15900; methylamine dehydrogenase heavy chain: G5B91_15915.
- Formaldehyde <=> Formate. Formaldehyde + NAD+ + H2O <=> Formate + NADH + H+ (R00604, EC 1.2.1.46). Catalysed by glutathione-independent formaldehyde dehydrogenase: G5B91_21240, fdhA (G5B91_31855).
- S-(Hydroxymethyl)glutathione <=> S-Formylglutathione. S-(Hydroxymethyl)glutathione + NAD+ <=> S-Formylglutathione + NADH + H+ (R06983, EC 1.1.1.284). Catalysed by S-(hydroxymethyl)glutathione dehydrogenase / alcohol dehydrogenase: G5B91_09445, G5B91_15125, G5B91_21180.
- S-Formylglutathione <=> Formate. S-Formylglutathione + H2O <=> Formate + Glutathione (R00527, EC 3.1.2.12). Catalysed by S-formylglutathione hydrolase: fghA (G5B91_09450), fghA (G5B91_21165).
- 3-Hydroxybenzaldehyde <=> 3-Hydroxybenzoate. 3-Hydroxybenzaldehyde + NAD+ + H2O <=> 3-Hydroxybenzoate + NADH + H+ (R07667, EC 1.2.1.28). Catalysed by benzaldehyde dehydrogenase (NAD): G5B91_33140.
- 4-Hydroxybenzaldehyde <=> 4-Hydroxybenzoate. 4-Hydroxybenzaldehyde + NAD+ + H2O <=> 4-Hydroxybenzoate + NADH + H+ (R01293, EC 1.2.1.28). Catalysed by benzaldehyde dehydrogenase (NAD): G5B91_33140.
- D-Gluconic acid <=> 6-Phospho-D-gluconate. ATP + D-Gluconic acid <=> ADP + 6-Phospho-D-gluconate (R01737, EC 2.7.1.12). Catalysed by gluconokinase: G5B91_15885.
- D-Gluconic acid <=> 2-Keto-D-gluconic acid. D-Gluconic acid + NADP+ <=> 2-Keto-D-gluconic acid + NADPH + H+ (R01739, EC 1.1.1.215). Catalysed by glyoxylate/hydroxypyruvate/2-ketogluconate reductase: G5B91_07400, G5B91_26275.
- D-Gluconic acid <=> 2-Keto-D-gluconic acid. D-Gluconic acid + FAD <=> 2-Keto-D-gluconic acid + FADH2 (R01741, EC 1.1.99.3). Catalysed by gluconate 2-dehydrogenase alpha chain: G5B91_13965; gluconate 2-dehydrogenase gamma chain: G5B91_13970.
- L-Aspartate 4-semialdehyde <=> (2S,4S)-4-Hydroxy-2,3,4,5-tetrahydrodipicolinate. L-Aspartate 4-semialdehyde + Pyruvate <=> (2S,4S)-4-Hydroxy-2,3,4,5-tetrahydrodipicolinate + H2O (R10147, EC 4.3.3.7). Catalysed by 4-hydroxy-tetrahydrodipicolinate synthase: dapA (G5B91_16640), G5B91_24410.
- 5-Hydroxyectoine <=> (2S,3S)-2-Acetamido-3-hydroxy-4-aminobutyrate. 5-Hydroxyectoine + H2O <=> (2S,3S)-2-Acetamido-3-hydroxy-4-aminobutyrate (R13638, EC 3.5.4.44). Catalysed by ectoine hydrolase: doeA.
- (2S,3S)-2-Acetamido-3-hydroxy-4-aminobutyrate <=> 4-Amino-L-allothreonine. (2S,3S)-2-Acetamido-3-hydroxy-4-aminobutyrate + H2O <=> 4-Amino-L-allothreonine + Acetate (R13639, EC 3.5.1.125). Catalysed by N2-acetyl-L-2,4-diaminobutanoate deacetylase: doeB.
- Pimeloyl-CoA <=> 6-Carboxyhex-2-enoyl-CoA. Pimeloyl-CoA + NAD+ <=> 6-Carboxyhex-2-enoyl-CoA + NADH + H+ (R05311, EC 1.3.1.62). Catalysed by pimeloyl-CoA dehydrogenase large subunit: G5B91_00360, G5B91_15130; pimeloyl-CoA dehydrogenase small subunit: G5B91_00355, G5B91_15135.
- 3-Hydroxypimeloyl-CoA <=> 3-Oxopimeloyl-CoA. 3-Hydroxypimeloyl-CoA + NAD+ <=> 3-Oxopimeloyl-CoA + NADH + H+ (R05305, EC 1.1.1.35). Catalysed by 3-hydroxyacyl-CoA dehydrogenase / enoyl-CoA hydratase / 3-hydroxybutyryl-CoA epimerase: G5B91_11705; 3-hydroxyacyl-CoA dehydrogenase / enoyl-CoA hydratase / 3-hydroxybutyryl-CoA epimerase / enoyl-CoA isomerase: fadB; 3-hydroxyacyl-CoA dehydrogenase: G5B91_00365, G5B91_06915.
- 3-Oxopimeloyl-CoA <=> Glutaryl-CoA. 3-Oxopimeloyl-CoA + CoA <=> Glutaryl-CoA + Acetyl-CoA (R05586, EC 2.3.1.16). Catalysed by acetyl-CoA acyltransferase: G5B91_06910, G5B91_27325, G5B91_09780, fadA.
- Xanthine <=> Urate. Xanthine + NAD+ + H2O <=> Urate + NADH + H+ (R02103, EC 1.17.1.4). Catalysed by xanthine dehydrogenase small subunit: xdhA (G5B91_00840), xdhA (G5B91_20530); xanthine dehydrogenase large subunit: xdhB (G5B91_00835), xdhB (G5B91_20535).
- 5-Hydroxyisourate <=> 5-Hydroxy-2-oxo-4-ureido-2,5-dihydro-1H-imidazole-5-carboxylate. 5-Hydroxyisourate + H2O <=> 5-Hydroxy-2-oxo-4-ureido-2,5-dihydro-1H-imidazole-5-carboxylate (R06601, EC 3.5.2.17). Catalysed by 5-hydroxyisourate hydrolase: uraH (G5B91_20590).
- (S)-Allantoin <=> Allantoate. (S)-Allantoin + H2O <=> Allantoate (R02425, EC 3.5.2.5). Catalysed by allantoinase: puuE (G5B91_20595).
- Urea <=> HCO3- + Ammonia. Urea + 2 H2O <=> HCO3- + 2 Ammonia (R13420, EC 3.5.1.5). Catalysed by urease subunit alpha: ureC (G5B91_29085); urease subunit beta: G5B91_29080; urease subunit gamma: G5B91_29070.
- Ammonia <=> L-Glutamine. ATP + L-Glutamate + Ammonia <=> ADP + Orthophosphate + L-Glutamine (R00253, EC 6.3.1.2). Catalysed by glutamine synthetase: G5B91_02925, G5B91_10125, G5B91_18800, G5B91_19215, G5B91_20240, glnA (G5B91_30260), G5B91_30955, G5B91_30965, G5B91_32120.
- (S)-Ureidoglycine <=> (S)-Ureidoglycolate. (S)-Ureidoglycine + H2O <=> (S)-Ureidoglycolate + Ammonia (R05554, EC 3.5.3.26). Catalysed by (S)-ureidoglycine aminohydrolase: G5B91_10425.
- Acrylic acid <=> Propenoyl-CoA. Acetyl-CoA + Acrylic acid <=> Acetate + Propenoyl-CoA (R05509, EC 2.8.3.12). Catalysed by glutaconate CoA-transferase, subunit A: G5B91_06975, G5B91_12975; glutaconate CoA-transferase, subunit B: G5B91_06980, G5B91_12980.
- Acrylic acid <=> Acrylamide. Acrylic acid + Ammonia <=> Acrylamide + H2O (R05551, EC 3.5.1.4). Catalysed by amidase: G5B91_00860, G5B91_01925, G5B91_13160, G5B91_14520.
- 3'-Phosphoadenylyl sulfate <=> Adenylyl sulfate. 3'-Phosphoadenylyl sulfate + H2O <=> Adenylyl sulfate + Orthophosphate (R00508, EC 3.1.3.7). Catalysed by 3'(2'), 5'-bisphosphate nucleotidase: cysQ (G5B91_02150).
- O-Succinyl-L-homoserine + Hydrogen sulfide <=> L-Homocysteine + Succinate (R01288, EC 2.5.1.48, 2.5.1.-). Catalysed by cystathionine gamma-synthase: G5B91_28570; O-succinylhomoserine sulfhydrylase: G5B91_22440.
- 3-Oxoadipate <=> 2-Maleylacetate. 3-Oxoadipate + NAD+ <=> 2-Maleylacetate + NADH + H+ (R02988, EC 1.3.1.32). Catalysed by maleylacetate reductase: G5B91_23060.
- 3-Oxoadipate <=> 2-Maleylacetate. 3-Oxoadipate + NADP+ <=> 2-Maleylacetate + NADPH + H+ (R02989, EC 1.3.1.32). Catalysed by maleylacetate reductase: G5B91_23060.
- Thiosulfate <=> Sulfite. Thiosulfate + Cyanide ion <=> Sulfite + Thiocyanate (R01931, EC 2.8.1.1). Catalysed by thiosulfate/3-mercaptopyruvate sulfurtransferase: G5B91_19315, G5B91_23630, G5B91_29490; thiosulfate sulfurtransferase: glpE (G5B91_03020).
- Carbamoyl phosphate <=> Ammonia + CO2. ATP + Ammonia + HCO3- <=> ADP + Carbamoyl phosphate + H2O (R00150, EC 2.7.2.2). Catalysed by carbamate kinase: arcC (G5B91_30540).
- D-Glucose 1-phosphate <=> UDP-glucose. UTP + D-Glucose 1-phosphate <=> Diphosphate + UDP-glucose (R00289, EC 2.7.7.9). Catalysed by UTP--glucose-1-phosphate uridylyltransferase: galU (G5B91_17435).

This pathway is Microbial metabolism in diverse environments - Pseudomonas nitroreducens.
KEGG pathway pnt01120
